One subsystem of AGORA2 Helicobacter pylori BCS100H1, a genome-scale metabolic model of Helicobacter pylori BCS100H1, version 2.01: 7 reactions and 6 genes.
Reactions are grouped by the subsystem they have in other AGORA2 strains.

1. ATP synthase (four protons for one ATP), periplasmatic
   ADP [cytoplasm] + 4 H+ [periplasm] + phosphate [cytoplasm] → ATP [cytoplasm] + H2O [cytoplasm] + 3 H+ [cytoplasm]

2. cytochrome-c oxidase (2 protons), EC 1.9.3.1
   2 Ferrocytochrome C + 2 H+ + 0.5 O2 → 2 Ferricytochrome c + H2O  (cytoplasm)
   Genes: HPBCS100H1_RS01130 or HPBCS100H1_RS01125 or HPBCS100H1_RS01120

3. Cytochrome oxidase, proton pump (Menaquinol), periplasmatic
   4 H+ [cytoplasm] + Menaquinol 8 [cytoplasm] + 0.5 O2 [cytoplasm] → H2O [cytoplasm] + 4 H+ [periplasm] + Menaquinone 8 [cytoplasm]

4. Fe2 NAD oxidoreductase
   2 Fe2+ + H+ + NAD+ ⇌ 2 Fe3+ + NADH  (cytoplasm)
   Genes: HPBCS100H1_RS01620

5. flavin reductase (NAD), EC 1.5.1.36, 1.5.1.41
   H+ + NADH + Riboflavin → NAD+ + Reduced riboflavin  (cytoplasm)
   Genes: HPBCS100H1_RS04715

6. NADH dehydrogenase (ubiquinone-8 & 3.5 protons), periplasmatic
   4.5 H+ [cytoplasm] + NADH [cytoplasm] + Ubiquinone-8 [cytoplasm] → 3.5 H+ [periplasm] + NAD+ [cytoplasm] + Ubiquinol-8 [cytoplasm]

7. sn-glycerol 3-phosphate:quinone oxidoreductase
   Glycerol 3-phosphate + Chinone ⇌ Dihydroxyacetone phosphate + Hydroquinone  (cytoplasm)
   Genes: WP_000401711.1

Subsystem: Respiration